Chlorocyclohexane and chlorobenzene degradation in Chlamydia pneumoniae TW-183
Subsystem of 182082.4 (emmamglass/ProbioticsAndWomensHealth), a genome-scale metabolic model of Chlamydia pneumoniae TW-183. It holds 4 reactions and 1 gene.
The model file names no subsystems; reactions are grouped by the subsystem or pathway that their identifiers have in BiGG, VMH, KEGG or MetaCyc, so a group may be only a fragment of its pathway.
The model names genes by KEGG entries, such as dia:Dtpsy_1592. These are probably homologs, not this organism's own genes.

reaction | equation | compartment | EC | gene rule | PMID
rxn20040_c: 1,3,4,6-Tetrachloro-1,4-cyclohexadiene chlorohydrolase | 1,3,4,6-Tetrachloro-1,4-cyclohexadiene + H2O ⇌ H+ + Cl- + 2,4,5-Trichloro-2,5-cyclohexadiene-1-ol | cytosol | 3.8.1.5 | dia:Dtpsy_1592 | -
rxn20041_c: LINB2-RXN | 2,4,5-Trichloro-2,5-cyclohexadiene-1-ol + H2O ⇌ Cl- + 2,5-Dichloro-2,5-cyclohexadiene-1,4-diol + H+ | cytosol | 3.8.1.5 | dia:Dtpsy_1592 | -
rxn07484_c: beta-hexachlorocyclohexane halidohydrolase | beta-BHC + H2O ⇌ beta-2,3,4,5,6-Pentachlorocyclohexanol + H+ + Cl- | cytosol | 3.8.1.5 | dia:Dtpsy_1592 | -
rxn07485_c: beta-2,3,4,5,6-Pentachlorocyclohexanol halidohydrolase | H2O + beta-2,3,4,5,6-Pentachlorocyclohexanol ⇌ beta-2,3,5,6-Tetrachloro-1,4-cyclohexanediol + H+ + Cl- | cytosol | 3.8.1.5 | dia:Dtpsy_1592 | -